# De Novo Triacylglycerol Biosynthesis TG(22:4(7Z,10Z,13Z,16Z)/22:4(7Z,10Z,13Z,16Z)/22:5(4Z,7Z,10Z,13Z,16Z)) (SMP0092370, PW093391)

Organism: Rattus norvegicus
Category: Metabolic

## Steps
1. NADH + Dihydroxyacetone phosphate + Hydrogen Ion => NAD + Glycerol 3-phosphate; catalysed by Glycerol-3-phosphate dehydrogenase [NAD(+)], cytoplasmic (Gpd1l)
2. Glycerol 3-phosphate + Adrenoyl-CoA => Coenzyme A + LPA(22:4(7Z,10Z,13Z,16Z)/0:0); catalysed by Glycerol-3-phosphate acyltransferase 2, mitochondrial (Gpat2)
3. Transport: LPA(22:4(7Z,10Z,13Z,16Z)/0:0) [Mitochondrial Outer Membrane] => LPA(22:4(7Z,10Z,13Z,16Z)/0:0) [Endoplasmic Reticulum Membrane]
4. LPA(22:4(7Z,10Z,13Z,16Z)/0:0) + Adrenoyl-CoA => Coenzyme A + PA(22:4(7Z,10Z,13Z,16Z)/22:4(7Z,10Z,13Z,16Z)); catalysed by 1-acylglycerol-3-phosphate O-acyltransferase 1
5. Water + PA(22:4(7Z,10Z,13Z,16Z)/22:4(7Z,10Z,13Z,16Z)) => DG(22:4(7Z,10Z,13Z,16Z)/22:4(7Z,10Z,13Z,16Z)/0:0) + Phosphate; catalysed by Lipin 2
6. Osbondoyl-CoA + DG(22:4(7Z,10Z,13Z,16Z)/22:4(7Z,10Z,13Z,16Z)/0:0) => Coenzyme A + TG(22:4(7Z,10Z,13Z,16Z)/22:4(7Z,10Z,13Z,16Z)/22:5(4Z,7Z,10Z,13Z,16Z)); catalysed by Diacylglycerol O-acyltransferase (Dgat1)

## Linked pathways
Glycolysis via Dihydroxyacetone phosphate

## Proteins
Glycerol-3-phosphate dehydrogenase [NAD(+)] (Gpd1l, D3ZAP9); Glycerol-3-phosphate acyltransferase 2, mitochondrial (Gpat2, D3ZI76); 1-acylglycerol-3-phosphate O-acyltransferase 1; Lipin 2; Diacylglycerol O-acyltransferase 1 (Dgat1, Q9ERM3)

## Metabolites
Adrenoyl-CoA; Coenzyme A; DG(22:4(7Z,10Z,13Z,16Z)/22:4(7Z,10Z,13Z,16Z)/0:0); Dihydroxyacetone phosphate; Glycerol 3-phosphate; Hydrogen Ion; LPA(22:4(7Z,10Z,13Z,16Z)/0:0); NAD; NADH; Osbondoyl-CoA; PA(22:4(7Z,10Z,13Z,16Z)/22:4(7Z,10Z,13Z,16Z)); Phosphate; TG(22:4(7Z,10Z,13Z,16Z)/22:4(7Z,10Z,13Z,16Z)/22:5(4Z,7Z,10Z,13Z,16Z)); Water

## Description
A triglyceride (TG, triacylglycerol, TAG, or triacylglyceride) is an ester derived from glycerol and three fatty acids. Triglycerides are the main constituents of body fat in humans and other animals, as well as vegetable fat. They are also present in the blood to enable the bidirectional transference of adipose fat and blood glucose from the liver, and are a major component of human skin oils (Wikipedia). De novo biosynthesis of triglycerides is also known as the phosphatidic acid pathway, and it is mainly associated with the liver and adipose tissue. All membrane-localized enzymes are coloured dark green in the image. First, dihydroxyacetone phosphate (or glycerone phosphate) from glycolysis is used by the cytosolic enzyme glycerol-3-phosphate dehydrogenase [NAD(+)] to synthesize sn-glycerol 3-phosphate. Second, the mitochondrial outer membrane enzyme glycerol-3-phosphate acyltransferase esterifies an acyl-group to the sn-1 position of sn-glycerol 3-phosphate to form 1-acyl-sn-glycerol 3-phosphate (lysophosphatidic acid or LPA). The next three steps are localized to the endoplasmic reticulum membrane. The enzyme 1-acyl-sn-glycerol-3-phosphate acyltransferase converts LPA into phosphatidic acid (1,2-diacyl-sn-glycerol 3-phosphate) by esterifying an acyl-group to the sn-2 position of the glycerol backbone. Next, magnesium-dependent phosphatidate phosphatase catalyzes the conversion of phosphatidic acid into diacylglycerol. Last, the enzyme diacylglycerol O-acyltransferase synthesizes triacylglycerol from diacylglycerol and a fatty acyl-CoA.